Pathway: Sulfur relay system - Yersinia enterocolitica subsp. enterocolitica 8081 (serotype 0:8)
KEGG pathway yen04122
Organism: Yersinia enterocolitica subsp. enterocolitica 8081 (serotype 0:8) (Prokaryotes > Bacteria > Enterobacteria > Yersinia)
The steps and any description are KEGG's general ones. This genome's genes are matched to them by orthology.
Class: Genetic Information Processing > Folding, sorting and degradation

Ubiquitin and ubiquitin-like proteins (Ubls) are signalling messengers that control many cellular functions, such as cell proliferation, apoptosis, and DNA repair. It is suggested that Ub-protein modification evolved from prokaryotic sulfurtransfer systems. Molybdenum cofactor (Moco) and thiamin are sulfur-containing cofactors whose biosynthesis includes a key sulfur transfer step that uses unique sulfur carrier proteins, MoaD and ThiS. Ubiquitin, MoaD, and ThiS are all structurally related proteins whose C-termini are activated through adenylation by homologous E1-like enzymes. s2T biosynthesis may share similar chemistry with Moco and thiamin synthesis. In Saccharomyces cerevisiae, Urm1 and Uba4 function as part of a ubl protein conjugation system, though they have sequence homology to bacterial sulfur-transfer enzymes and the ability to function in sulfur transfer.

Interactions and regulation (reference wiring, genes placed by orthology):
- iscS activates YE2868 [TST].
- iscS activates YE0217 [tusA].
- YE0217 [tusA] activates YE3933 [tusD].
- YE3933 [tusD] activates YE3932 [tusC] and YE1597 [tusE].
- YE1597 [tusE] activates trmU by binding.
- moaD binds moeB.
- moaD activates moaE.
- iscS activates moeB.
- YE3931 [tusB] activates YE3932 [tusC].
- iscS activates thiI.
- thiI binds thiF.
- thiS activates thiF.

Genes:
- iscS (YE1057): putative aminotransferase [K04487; EC 2.8.1.7]
- YE2868: putative sulfurtransferase [K01011; EC 2.8.1.1, 2.8.1.2]
- YE0217: conserved hypothetical protein [K04085; EC 2.8.1.-]
- YE3931: conserved hypothetical protein [K07237]
- YE3932: conserved hypothetical protein [K07236]
- YE3933: conserved hypothetical protein [K07235; EC 2.8.1.-]
- YE1597: putative sulfite reductase subunit protein [K11179; EC 2.8.1.-]
- trmU (YE1722): tRNA (5-methylaminomethyl-2-thiouridylate)-methyltransferase [K00566; EC 2.8.1.13]
- moaE (YE2896): molybdopterin [mpt] converting factor, subunit 2 [K03635; EC 2.8.1.12]
- moaA (YE2899): molybdenum cofactor biosynthesis protein A [K03639; EC 4.1.99.22]
- moaD (YE2897): molybdopterin [mpt] converting factor, subunit 1 [K03636]
- moeB (YE2829): molybdopterin biosynthesis protein [K21029; EC 2.7.7.80]
- moaC (YE2898): molybdenum cofactor biosynthesis protein C [K03637; EC 4.6.1.17]
- mogA (YE0605): molybdopterin biosynthesis protein [K03831; EC 2.7.7.75]
- thiI (YE3151): thiamine biosynthesis protein [K03151; EC 2.8.1.4]
- thiS (YE0290A): thiamine biosynthesis protein [K03154]
- thiF (YE0291): thiamine biosynthesis protein [K03148; EC 2.7.7.73]

Compounds on the reference map, across all species:
S-Adenosyl-L-methionine; L-Alanine; GTP; L-Cysteine; Thiamine; tRNA uridine; O-Acetyl-L-serine; Molybdopterin; tRNA containing 2-thiouridine; Molybdoenzyme molybdenum cofactor; Precursor Z

Related pathways:
- Cysteine and methionine metabolism; Thiamine metabolism; Folate biosynthesis
